Cardiolipin Biosynthesis CL(i-12:0/15:0/i-17:0/i-24:0) (SMP0311701)

Organism: Mus musculus
Category: Metabolite Pathway / Metabolic

Description:
Cardiolipin (CL) is an important component of the inner mitochondrial membrane where it constitutes about 20% of the total lipid composition. It is essential for the optimal function of numerous enzymes that are involved in mitochondrial energy metabolism (Wikipedia). Cardiolipin biosynthesis occurs mainly in the mitochondria, but there also exists an alternative synthesis route for CDP-diacylglycerol that takes place in the endoplasmic reticulum. This second route may supplement this pathway. All membrane-localized enzymes are coloured dark green in the image. First, dihydroxyacetone phosphate (or glycerone phosphate) from glycolysis is used by the cytosolic enzyme glycerol-3-phosphate dehydrogenase [NAD(+)] to synthesize sn-glycerol 3-phosphate. Second, the mitochondrial outer membrane enzyme glycerol-3-phosphate acyltransferase esterifies an acyl-group to the sn-1 position of sn-glycerol 3-phosphate to form 1-acyl-sn-glycerol 3-phosphate (lysophosphatidic acid or LPA). Third, the enzyme 1-acyl-sn-glycerol-3-phosphate acyltransferase converts LPA into phosphatidic acid (PA or 1,2-diacyl-sn-glycerol 3-phosphate) by esterifying an acyl-group to the sn-2 position of the glycerol backbone. PA is then transferred to the inner mitochondrial membrane to continue cardiolipin synthesis. Fourth, magnesium-dependent phosphatidate cytidylyltransferase catalyzes the conversion of PA into CDP-diacylglycerol. Fifth, CDP-diacylglycerol--glycerol-3-phosphate 3-phosphatidyltransferase synthesizes phosphatidylglycerophosphate (PGP). Sixth, phosphatidylglycerophosphatase and protein-tyrosine phosphatase dephosphorylates PGP to form phosphatidylglycerol (PG). Last, cardiolipin synthase catalyzes the synthesis of cardiolipin by transferring a phosphatidyl group from a second CDP-diacylglycerol to PG. It requires a divalent metal cation cofactor.

Reactions among these elements:
1. Dihydroxyacetone phosphate + NADH => Glycerol 3-phosphate + NAD; catalysed by Glycerol-3-phosphate dehydrogenase [NAD(+)], cytoplasmic (Gpd1)
2. Isododecanoyl-CoA + Glycerol 3-phosphate => Coenzyme A + LysoPA(i-12:0/0:0); catalysed by Glycerol-3-phosphate acyltransferase

Proteins:
Glycerol-3-phosphate dehydrogenase [NAD(+)], cytoplasmic (Gpd1, P13707); Glycerol-3-phosphate dehydrogenase [NAD(+)], cytoplasmic (Gpd1, Q5DTS5); 1-Acyl-sn-glycerol-3-phosphate acyltransferase epsilon (Agpat5, Q9D1E8); 1-acyl-sn-glycerol-3-phosphate acyltransferase epsilon (Agpat5, Q8CGN6); Phosphatidate cytidylyltransferase 2 (Cds2, Q99L43); Phosphatidate cytidylyltransferase 2 (Cds2, Q6NSU1); CDP-diacylglycerol--glycerol-3-phosphate 3-phosphatidyltransferase, mitochondrial (Pgs1, Q8BHF7); CDP-diacylglycerol--glycerol-3-phosphate 3-phosphatidyltransferase, mitochondrial (Pgs1, Q8R4R7); Phosphatidylglycerophosphatase and protein-tyrosine phosphatase 1 (Ptpmt1, Q66GT5); Phosphatidylglycerophosphatase and protein-tyrosine phosphatase 1 (Ptpmt1, Q9D622); Glycerol-3-phosphate acyltransferase; Cardiolipin synthase

Genes in the diagram:
Gpam, Crls1

Metabolites:
CDP-DG(i-17:0/i-24:0); Coenzyme A; Cytidine monophosphate; Cytidine triphosphate; Dihydroxyacetone phosphate; Glycerol 3-phosphate; Hydrogen Ion; Isododecanoyl-CoA; LysoPA(i-12:0/0:0); NAD; NADH; Pentadecanoyl-CoA; PG(16:0/16:0); Phosphate; Pyrophosphate; Water

References:
PMID 3027100, PMID 3755721, PMID 3015943, PMID 1721057, PMID 16682971, PMID 16141072